One subsystem of Path2Models BMID000000142697, a genome-scale metabolic model of Xanthomonas oryzae pv. oryzicola BLS256: 7 reactions and 11 genes.
The model assigns no subsystems; reactions are grouped by the KEGG pathway of their KEGG reaction, so a group may be only a fragment of its pathway. Arrows are two-way because the pipeline did not curate directions.

reaction | equation | compartment | EC | gene rule | PMID
L-Glutamate:ammonia ligase (ADP-forming) | H(+) + L-glutamine zwitterion + ADP + phosphate <=> NH4(+) + ATP + L-glutamate | intracellular | 6.3.1.2 | XOC_0293 or XOC_1996 or XOC_1999 | -
L-Glutamate:NADP+ oxidoreductase (transaminating) | H(+) + 2-oxoglutarate + L-glutamine zwitterion + NADPH <=> NADP(+) + 2 L-glutamate | intracellular | 1.4.1.13 | XOC_0134 or XOC_0135 or XOC_1981 or XOC_2999 or XOC_3054 | -
L-glutamate:NAD+ oxidoreductase (transaminating) | H(+) + NADH(2-) + 2-oxoglutarate + L-glutamine zwitterion <=> NAD(+) + 2 L-glutamate | intracellular | 1.4.1.14 | XOC_0134 or XOC_0135 or XOC_1981 or XOC_2999 or XOC_3054 | -
L-glutamate:NAD+ oxidoreductase (deaminating) | H2O + NAD(+) + L-glutamate <=> H(+) + NADH(2-) + NH4(+) + 2-oxoglutarate | intracellular | 1.4.1.2, 1.4.1.3, 1.4.1.4 | XOC_1981 or XOC_0134 or XOC_0135 | -
L-Glutamate:NADP+ oxidoreductase (deaminating) | H2O + NADP(+) + L-glutamate <=> H(+) + NH4(+) + 2-oxoglutarate + NADPH | intracellular | 1.4.1.13, 1.4.1.2, 1.4.1.3, 1.4.1.4 | XOC_0134 or XOC_0135 or XOC_1981 | -
ethylnitronate:oxygen 2-oxidoreductase (nitrite-forming) | H(+) + nitrite + H2O + flavin mononucleotide + acetaldehyde <=> FMNH2 + nitroethane + dioxygen | intracellular | 1.13.12.16 | XOC_3420 | -
carbonate hydro-lyase (carbon-dioxide-forming) | H(+) + bicarbonate <=> CO(2) + H2O | intracellular | 1.6.5.4, 4.2.1.1 | XOC_1807 or XOC_1834 | -

Subsystem: Nitrogen metabolism